Pathway: Caprolactam degradation - Sphingomonas sp. CL5.1
KEGG pathway spcl00930
Organism: Sphingomonas sp. CL5.1 (Prokaryotes > Bacteria > Alphaproteobacteria > Sphingomonas)
The steps and any description are KEGG's general ones. This genome's genes are matched to them by orthology.
Class: Metabolism > Xenobiotics biodegradation and metabolism

[Reactions]
* Cyclohexanone => epsilon-Caprolactone. Cyclohexanone + Oxygen + NADPH + H+ <=> epsilon-Caprolactone + NADP+ + H2O (R02231, EC 1.14.13.22). Catalysed by cyclohexanone monooxygenase: F9288_06100.
* epsilon-Caprolactone => 6-Hydroxyhexanoic acid. epsilon-Caprolactone + H2O <=> 6-Hydroxyhexanoic acid (R03751, EC 3.1.1.17, 3.1.1.83). Catalysed by gluconolactonase: F9288_07475; epsilon-lactone hydrolase: F9288_06105.
* Adipyl-CoA => 5-Carboxy-2-pentenoyl-CoA. Adipyl-CoA + FAD <=> 5-Carboxy-2-pentenoyl-CoA + FADH2 (R06943, EC 1.3.99.-). Catalysed by acyl-CoA dehydrogenase: F9288_06610.
* 5-Carboxy-2-pentenoyl-CoA => (3S)-3-Hydroxyadipyl-CoA. 5-Carboxy-2-pentenoyl-CoA + H2O <=> (3S)-3-Hydroxyadipyl-CoA (R06942, EC 4.2.1.17). Catalysed by enoyl-CoA hydratase: F9288_04915, F9288_11945, F9288_12075.
* Cyclohexyl isocyanide => N-Cyclohexylformamide. N-Cyclohexylformamide <=> Cyclohexyl isocyanide + H2O (R05771, EC 4.2.1.103). Catalysed by cyclohexyl-isocyanide hydratase: F9288_17680.
* Cyclohexanol <=> Cyclohexanone. Cyclohexanone + NADH + H+ <=> Cyclohexanol + NAD+ (R02229, EC 1.1.1.163). Catalysed by cyclopentanol dehydrogenase: F9288_06095.
